Path2Models BMID000000142033: genome-scale metabolic model of Lactobacillus delbrueckii subsp. bulgaricus (strain ATCC 11842 / DSM 20081)
Generated automatically from KEGG and MetaCyc with the SuBliMinaL Toolbox for the Path2Models project (PMID 24180668). The file also holds 544 placeholder transport steps without genes, one for each metabolite, which are not listed.

The model has 480 reactions, 1031 metabolites and 281 genes. Metabolites by compartment: intracellular 500, extracellular 498, biomass 33.
The model assigns no subsystems; reactions are grouped by the KEGG pathway of their KEGG reaction, so a group may be only a fragment of its pathway. Arrows are two-way because the pipeline did not curate directions.

Subsystems (reactions, genes):
- Purine metabolism: 69, 54
- Pyrimidine metabolism: 57, 48
- Fatty acid biosynthesis: 47, 13
- Glycolysis / Gluconeogenesis: 32, 23
- Aminoacyl-tRNA biosynthesis: 24, 26
- Amino sugar and nucleotide sugar metabolism: 23, 20
- Pyruvate metabolism: 20, 17
- Cysteine and methionine metabolism: 19, 14
- Pentose phosphate pathway: 17, 15
- Folate biosynthesis: 17, 6
- Fructose and mannose metabolism: 16, 13
- One carbon pool by folate: 16, 9
- Alanine, aspartate and glutamate metabolism: 15, 18
- Peptidoglycan biosynthesis: 14, 11
- Carbon fixation in photosynthetic organisms: 12, 10
- Galactose metabolism: 12, 8
- Terpenoid backbone biosynthesis: 12, 9
- Nicotinate and nicotinamide metabolism: 12, 9
- Carbon fixation pathways in prokaryotes: 11, 15
- Pantothenate and CoA biosynthesis: 11, 6
- Glycerophospholipid metabolism: 11, 10
- Biotin metabolism: 11, 8
- Methane metabolism: 9, 14
- Glycine, serine and threonine metabolism: 9, 14
- Phenylalanine, tyrosine and tryptophan biosynthesis: 9, 3
- Starch and sucrose metabolism: 8, 7
- Valine, leucine and isoleucine degradation: 8, 3
- Lysine biosynthesis: 7, 7
- Valine, leucine and isoleucine biosynthesis: 7, 1
- Selenocompound metabolism: 7, 7
- Reactions with no subsystem: 6, 9
- Citrate cycle (TCA cycle): 5, 3
- Glutathione metabolism: 5, 6
- Biosynthesis of unsaturated fatty acids: 5, 6
- Propanoate metabolism: 5, 8
- Butanoate metabolism: 5, 4
- Arginine and proline metabolism: 5, 6
- Glyoxylate and dicarboxylate metabolism: 4, 4
- Nitrogen metabolism: 4, 3
- Tyrosine metabolism: 4, 3
- Phenylalanine metabolism: 4, 1
- D-Glutamine and D-glutamate metabolism: 4, 4
- Streptomycin biosynthesis: 4, 4
- Glycerolipid metabolism: 3, 4
- Glucosinolate biosynthesis: 3, 1
- D-Alanine metabolism: 3, 4
- Polycyclic aromatic hydrocarbon degradation: 3, 2
- Riboflavin metabolism: 3, 1
- Pentose and glucuronate interconversions: 2, 2
- Fatty acid degradation: 2, 1
- Synthesis and degradation of ketone bodies: 2, 2
- Lysine degradation: 2, 2
- Benzoate degradation: 2, 2
- Cyanoamino acid metabolism: 2, 3
- Isoquinoline alkaloid biosynthesis: 2, 1
- Tropane, piperidine and pyridine alkaloid biosynthesis: 2, 1
- Taurine and hypotaurine metabolism: 2, 2
- Polyketide sugar unit biosynthesis: 2, 2
- Aminobenzoate degradation: 2, 2
- Thiamine metabolism: 2, 4
- Sphingolipid metabolism: 2, 1
- Inositol phosphate metabolism: 1, 1
- Fatty acid elongation: 1, 1
- Tryptophan metabolism: 1, 1
- Sulfur metabolism: 1, 2
- Ubiquinone and other terpenoid-quinone biosynthesis: 1, 1
- Novobiocin biosynthesis: 1, 1
- Dioxin degradation: 1, 1
- Butirosin and neomycin biosynthesis: 1, 1
- Tetracycline biosynthesis: 1, 4
- Aflatoxin biosynthesis: 1, 4
- Porphyrin and chlorophyll metabolism: 1, 1
- Chloroalkane and chloroalkene degradation: 1, 1
- Zeatin biosynthesis: 1, 1
- Xylene degradation: 1, 1
- Phosphonate and phosphinate metabolism: 1, 1
- Bisphenol degradation: 1, 1

Biomass reaction BIOMASS_REACTION: glycine + L-tyrosine zwitterion + L-aspartate(1-) + L-lysinium(1+) + L-threonine zwitterion + L-isoleucine zwitterion + L-leucine zwitterion + L-valine zwitterion + L-argininium(1+) + L-asparagine zwitterion + glutamate(1-) + L-glutamine zwitterion + L-proline + L-histidine zwitterion + L-alanine zwitterion + L-serine + L-cysteine zwitterion + L-methionine zwitterion + L-phenylalanine + L-tryptophan zwitterion + AMP + GMP(3-) + CMP + UMP(2-) + dAMP + dGMP(2-) + dCMP(2-) + dTMP + glycogen + ATP => ADP + phosphate + biomass